Pathway: O-Antigen nucleotide sugar biosynthesis - Bacillus anthracis A16
KEGG pathway bant00541
Organism: Bacillus anthracis A16 (Prokaryotes > Bacteria > Bacilli > Bacillus)
The steps and any description are KEGG's general ones. This genome's genes are matched to them by orthology.
Only part of this genome's gene assignments is listed here.
Class: Metabolism > Glycan biosynthesis and metabolism

dTDP-L-Rha biosynthesis, Glc-1P => dTDP-L-Rha (module M00793, complete in this genome)
(1) D-Glucose 1-phosphate => dTDP-glucose. dTTP + D-Glucose 1-phosphate <=> Diphosphate + dTDP-glucose (R02328, EC 2.7.7.24). Catalysed by glucose-1-phosphate thymidylyltransferase: A16_12790.
(2) dTDP-glucose => dTDP-4-oxo-6-deoxy-D-glucose. dTDP-glucose <=> dTDP-4-oxo-6-deoxy-D-glucose + H2O (R06513, EC 4.2.1.46). Catalysed by dTDP-glucose 4,6-dehydratase: A16_12810.
(3) dTDP-4-oxo-6-deoxy-D-glucose <=> dTDP-4-dehydro-beta-L-rhamnose (R06514, EC 5.1.3.13). Catalysed by dTDP-4-dehydrorhamnose 3,5-epimerase: A16_12800.
(4) dTDP-4-dehydro-beta-L-rhamnose => dTDP-L-rhamnose. dTDP-L-rhamnose + NADP+ <=> dTDP-4-dehydro-beta-L-rhamnose + NADPH + H+ (R02777, EC 1.1.1.133). Catalysed by dTDP-4-dehydrorhamnose reductase: A16_12820.

UDP-ManNAcA biosynthesis, UDP-GlcNAc => UDP-ManNAcA (module M01014, complete in this genome)
(1) UDP-N-acetyl-alpha-D-glucosamine <=> UDP-N-acetyl-D-mannosamine (R00420, EC 5.1.3.14). Catalysed by UDP-N-acetylglucosamine 2-epimerase (non-hydrolysing): A16_54460.
(2) UDP-N-acetyl-D-mannosamine => UDP-N-acetyl-D-mannosaminouronate. UDP-N-acetyl-D-mannosamine + 2 NAD+ + H2O <=> UDP-N-acetyl-D-mannosaminouronate + 2 NADH + 2 H+ (R03317, EC 1.1.1.336). Catalysed by UDP-N-acetyl-D-mannosaminuronic acid dehydrogenase: A16_55230.

Further reactions
  UDP-glucose => UDP-glucuronate. UDP-glucose + H2O + 2 NAD+ <=> UDP-glucuronate + 2 NADH + 2 H+ (R00286, EC 1.1.1.22). Catalysed by UDPglucose 6-dehydrogenase: A16_54470, A16_60225.
  UDP-N-acetyl-alpha-D-glucosamine => UDP-N-acetyl-2-amino-2-deoxy-D-glucuronate. UDP-N-acetyl-alpha-D-glucosamine + 2 NAD+ + H2O <=> UDP-N-acetyl-2-amino-2-deoxy-D-glucuronate + 2 NADH + 2 H+ (R00421, EC 1.1.1.136). Catalysed by UDP-N-acetyl-D-glucosamine dehydrogenase: A16_57750.
  dTDP-4-amino-4,6-dideoxy-D-glucose => dTDP-4-acetamido-4,6-dideoxy-D-glucose. Acetyl-CoA + dTDP-4-amino-4,6-dideoxy-D-glucose <=> CoA + dTDP-4-acetamido-4,6-dideoxy-D-glucose (R10174, EC 2.3.1.209). Catalysed by dTDP-4-amino-4,6-dideoxy-D-glucose acyltransferase: A16_35870.
  D-Mannose 1-phosphate <=> GDP-mannose. GTP + D-Mannose 1-phosphate <=> Diphosphate + GDP-mannose (R00885, EC 2.7.7.13). Catalysed by mannose-1-phosphate guanylyltransferase / phosphomannomutase: A16_44860.
  D-Glucose 1-phosphate <=> UDP-glucose. UTP + D-Glucose 1-phosphate <=> Diphosphate + UDP-glucose (R00289, EC 2.7.7.9). Catalysed by UTP--glucose-1-phosphate uridylyltransferase: A16_51710, A16_60220.
  N-Acetyl-alpha-D-glucosamine 1-phosphate => UDP-N-acetyl-alpha-D-glucosamine. UTP + N-Acetyl-alpha-D-glucosamine 1-phosphate <=> Diphosphate + UDP-N-acetyl-alpha-D-glucosamine (R00416, EC 2.7.7.23). Catalysed by bifunctional UDP-N-acetylglucosamine pyrophosphorylase / glucosamine-1-phosphate N-acetyltransferase: A16_00540.

Modules complete in this genome
  dTDP-L-Rha biosynthesis, Glc-1P => dTDP-L-Rha (M00793)
  UDP-ManNAcA biosynthesis, UDP-GlcNAc => UDP-ManNAcA (M01014)
  UDP-XylNAc biosynthesis, UDP-GlcNAc => UDP-XylNAc (M01005)
